Peptidoglycan biosynthesis in Helicobacter pylori J99
Subsystem of 85963.7 (emmamglass/PATHGENN), a genome-scale metabolic model of Helicobacter pylori J99. It holds 6 reactions and 8 genes.
The model file names no subsystems; reactions are grouped by the subsystem or pathway that their identifiers have in BiGG, VMH, KEGG or MetaCyc, so a group may be only a fragment of its pathway.
The model names genes by KEGG entries, such as hmo:HM1_1592. These are probably homologs, not this organism's own genes.

- UDP-N-acetylmuramoyl-L-alanyl-D-glutamyl-L-lysine + ATP + Ala-Ala ⇌ UDP-N-acetylmuramoyl-L-alanyl-D-glutamyl-L-lysyl-D-alanyl-D-alanine + ADP + Phosphate + H+ in the cytosol. Udp-N-Acetylmuramoyl-L-Alanyl-D-Glutamyl-L-Lysine:Alanyl-D-Alanine Ligase (Adp-Forming) (EC 6.3.2.10), encoded by hmo:HM1_1592 or hpj:jhp_0677 or slac:SKTS_14590.
- Bactoprenyl diphosphate + H2O → Undecaprenylphosphate + Phosphate + 2 H+ in the cytosol. Undecaprenyl-diphosphate phosphohydrolase (EC 3.6.1.27), encoded by cari:FNU76_10650 or hcm:HCD_02085 or hpj:jhp_0787.
- UDPMurAc(oyl-L-Ala-D-gamma-Glu-L-Lys-D-Ala-D-Ala) + Undecaprenylphosphate ⇌ MurAc(oyl-L-Ala-D-gamma-Glu-L-Lys-D-Ala-D-Ala)-diphospho- undecaprenol + UMP in the cytosol. Udpmurac(Oyl-L-Ala-D-Gamma-Glu-L-Lys-D-Ala-D-Ala):Undecaprenyl-Phosphate Phospho-N-Acetylmuramoyl-Pentapeptide-Transferase (EC 2.7.8.13), encoded by hpj:jhp_0445.
- Undecaprenylphosphate + UDP-N-acetylmuramoyl-L-alanyl-D-glutamyl-6-carboxy-L-lysyl-D-alanyl- D-alanine ⇌ UMP + Undecaprenyl-diphospho-N-acetylmuramoyl-L-alanyl-D-glutamyl-meso-2-6-diaminopimeloyl-D-alanyl-D-alanine in the cytosol. Udp-N-Acetylmuramoyl-L-Alanyl-Gamma-D-Glutamyl-Meso-2,6-Diaminopimeloyl-D-Alanyl-D-Alanine:Undecaprenyl-Phosphate Phospho-N-Acetylmuramoyl-Pentapeptide-Transferase (EC 2.7.8.13), encoded by hpj:jhp_0445.
- Undecaprenyl-diphospho-N-acetylmuramoyl-L-alanyl-D-glutamyl-meso-2-6-diaminopimeloyl-D-alanyl-D-alanine + UDP-N-acetylglucosamine ⇌ Undecaprenyl-diphospho-N-acetylmuramoyl--N-acetylglucosamine-L-ala-D-glu-meso-2-6-diaminopimeloyl-D-ala-D-ala + UDP in the cytosol. Udp-N-Acetyl-D-Glucosamine:Undecaprenyl-Diphospho-N-Acetylmuramoyl-L-Alanyl-Gamma-D-Glutamyl-Meso-2,6-Diaminopimeloyl-D-Alanyl-D-Alanine 4-Beta-N-Acetylglucosaminlytransferase (EC 2.4.1.227), encoded by hpj:jhp_1082.
- MurAc(oyl-L-Ala-D-gamma-Glu-L-Lys-D-Ala-D-Ala)-diphospho- undecaprenol + UDP-N-acetylglucosamine ⇌ Undecaprenyl-diphospho-N-acetylmuramoyl-(N-acetylglucosamine)-L-alanyl-gamma-D-glutamyl-L-lysyl-D-alanyl-D-alanine + UDP in the cytosol. Udp-N-Acetyl-D-Glucosamine:N-Acetyl-Alpha-D-Muramyl(Oyl-L-Ala-Gamma-D-Glu-L-Lys-D-Ala-D-Ala)-Diphosphoundecaprenol 4-Beta-N-Acetylglucosaminlytransferase (EC 2.4.1.227), encoded by hpj:jhp_1082.

Genes: hmo:HM1_1592, hpj:jhp_0677, slac:SKTS_14590, cari:FNU76_10650, hcm:HCD_02085, hpj:jhp_0787, hpj:jhp_1082, hpj:jhp_0445